# Thiamine metabolism - Burkholderia pseudomallei 668
KEGG pathway bpd00730
Organism: Burkholderia pseudomallei 668 (Prokaryotes > Bacteria > Betaproteobacteria > Burkholderia)
Genes are placed on KEGG's reference pathway by orthology. The organism may not use every step.
Class: Metabolism > Metabolism of cofactors and vitamins

[Thiamine salvage pathway, HMP/HET => TMP (module M00899, complete in this genome)]
Step 1: 5-(2-Hydroxyethyl)-4-methylthiazole => 4-Methyl-5-(2-phosphooxyethyl)thiazole. ATP + 5-(2-Hydroxyethyl)-4-methylthiazole <=> ADP + 4-Methyl-5-(2-phosphooxyethyl)thiazole (R04448, EC 2.7.1.50). Catalysed by hydroxyethylthiazole kinase: BURPS668_A1601.
Step 2: New starting compound: 4-Amino-5-hydroxymethyl-2-methylpyrimidine => 4-Amino-2-methyl-5-(phosphooxymethyl)pyrimidine. ATP + 4-Amino-5-hydroxymethyl-2-methylpyrimidine <=> ADP + 4-Amino-2-methyl-5-(phosphooxymethyl)pyrimidine (R03471, EC 2.7.1.49). Catalysed by hydroxymethylpyrimidine/phosphomethylpyrimidine kinase: BURPS668_3116, thiD (BURPS668_2460), thiD (BURPS668_A1561).
Step 3: 4-Amino-2-methyl-5-(phosphooxymethyl)pyrimidine => 4-Amino-5-hydroxymethyl-2-methylpyrimidine diphosphate. ATP + 4-Amino-2-methyl-5-(phosphooxymethyl)pyrimidine <=> ADP + 4-Amino-5-hydroxymethyl-2-methylpyrimidine diphosphate (R04509, EC 2.7.4.7). Catalysed by hydroxymethylpyrimidine/phosphomethylpyrimidine kinase: BURPS668_3116, thiD.
Step 4: 4-Amino-5-hydroxymethyl-2-methylpyrimidine diphosphate + 4-Methyl-5-(2-phosphooxyethyl)thiazole => Thiamin monophosphate. 4-Amino-5-hydroxymethyl-2-methylpyrimidine diphosphate + 4-Methyl-5-(2-phosphooxyethyl)thiazole <=> Diphosphate + Thiamin monophosphate (R03223, EC 2.5.1.3). Catalysed by thiamine-phosphate pyrophosphorylase: thiE (BURPS668_3678), BURPS668_A2576.

[Thiamine biosynthesis, prokaryotes, AIR (+ DXP/glycine) => TMP/TPP (module M00895, partly present)]
Step 1: Sulfur-carrier protein => Adenylyl-[sulfur-carrier protein]. Reaction R07459. No gene is listed for this step.
Step 2: Adenylyl-[sulfur-carrier protein] => Thiocarboxy-[sulfur-carrier protein]. Reaction R07461. No gene is listed for this step.
Step 3: New starting compound: Glycine => Iminoglycine. Glycine + Oxygen <=> Iminoglycine + Hydrogen peroxide (R07463, EC 1.4.3.19). Catalysed by glycine oxidase: thiO (BURPS668_3681).
Step 4: 1-Deoxy-D-xylulose 5-phosphate + Iminoglycine + Thiocarboxy-[sulfur-carrier protein] => 2-[(2R,5Z)-2-Carboxy-4-methylthiazol-5(2H)-ylidene]ethyl phosphate. 1-Deoxy-D-xylulose 5-phosphate + Iminoglycine + Thiocarboxy-[sulfur-carrier protein] <=> 2-[(2R,5Z)-2-Carboxy-4-methylthiazol-5(2H)-ylidene]ethyl phosphate + Sulfur-carrier protein + 2 H2O (R10247, EC 2.8.1.10). Catalysed by thiazole synthase: thiG (BURPS668_3679).
Step 5: 2-[(2R,5Z)-2-Carboxy-4-methylthiazol-5(2H)-ylidene]ethyl phosphate => 2-(2-Carboxy-4-methylthiazol-5-yl)ethyl phosphate. Reaction R09977. No gene is listed for this step.
Step 6: New starting compound: Aminoimidazole ribotide => 4-Amino-2-methyl-5-(phosphooxymethyl)pyrimidine. Aminoimidazole ribotide + S-Adenosyl-L-methionine <=> 4-Amino-2-methyl-5-(phosphooxymethyl)pyrimidine + 5'-Deoxyadenosine + L-Methionine + Formate + CO (R03472, EC 4.1.99.17). Catalysed by phosphomethylpyrimidine synthase: thiC (BURPS668_1395).
Step 7: 4-Amino-2-methyl-5-(phosphooxymethyl)pyrimidine => 4-Amino-5-hydroxymethyl-2-methylpyrimidine diphosphate. Reaction R04509 (BURPS668_3116, thiD), as in step 3 of module M00899.
Step 8: 4-Amino-5-hydroxymethyl-2-methylpyrimidine diphosphate + 2-(2-Carboxy-4-methylthiazol-5-yl)ethyl phosphate => Thiamin monophosphate. 4-Amino-5-hydroxymethyl-2-methylpyrimidine diphosphate + 2-(2-Carboxy-4-methylthiazol-5-yl)ethyl phosphate <=> Thiamin monophosphate + Diphosphate + CO2 (R10712, EC 2.5.1.3). Catalysed by thiamine-phosphate pyrophosphorylase: thiE, BURPS668_A2576.
Step 9: Thiamin monophosphate => Thiamin diphosphate. ATP + Thiamin monophosphate <=> ADP + Thiamin diphosphate (R00617, EC 2.7.4.16). Catalysed by thiamine-monophosphate kinase: thiL (BURPS668_3440).

[Further reactions]
  Thiamin monophosphate => Thiamine. Thiamin monophosphate + H2O <=> Thiamine + Orthophosphate (R02135, EC 3.1.3.1, 3.1.3.100). Catalysed by alkaline phosphatase: BURPS668_0385, BURPS668_0384; ribosome biogenesis GTPase / thiamine phosphate phosphatase: rsgA (BURPS668_2850).
  Thiamin diphosphate => Thiamin monophosphate. Thiamin diphosphate + H2O <=> Thiamin monophosphate + Orthophosphate (R00615, EC 3.6.1.-). Catalysed by ribosome biogenesis GTPase / thiamine phosphate phosphatase: rsgA.
  Thiamin diphosphate => Thiamin triphosphate. Thiamin diphosphate + ADP <=> Thiamin triphosphate + AMP (R11319, EC 2.7.4.3). Catalysed by adenylate kinase: adk (BURPS668_0924).
  Thiamine => 5-(2-Hydroxyethyl)-4-methylthiazole. Thiamine + Pyridine <=> Heteropyrithiamine + 5-(2-Hydroxyethyl)-4-methylthiazole (R02863, EC 2.5.1.2). Catalysed by thiamine pyridinylase: BURPS668_A1560.
  D-Glyceraldehyde 3-phosphate + Pyruvate => 1-Deoxy-D-xylulose 5-phosphate. Pyruvate + D-Glyceraldehyde 3-phosphate <=> 1-Deoxy-D-xylulose 5-phosphate + CO2 (R05636, EC 2.2.1.7). Catalysed by 1-deoxy-D-xylulose-5-phosphate synthase: dxs (BURPS668_A2534).
  [Enzyme]-cysteine + L-Cysteine => [Enzyme]-S-sulfanylcysteine. [Enzyme]-cysteine + L-Cysteine <=> [Enzyme]-S-sulfanylcysteine + L-Alanine (R07460, EC 2.8.1.7). Catalysed by cysteine desulfurase: iscS_1 (BURPS668_2599).

[Modules complete in this genome]
  Thiamine salvage pathway, HMP/HET => TMP (M00899)
